One subsystem of Path2Models BMID000000140611, a genome-scale metabolic model of Thiomicrospira crunogena (strain XCL-2): 3 reactions and 5 genes.
The model assigns no subsystems; reactions are grouped by the KEGG pathway of their KEGG reaction, so a group may be only a fragment of its pathway. Arrows are two-way because the pipeline did not curate directions.

reaction | equation | compartment | EC | gene rule | PMID
D-alanine:D-alanine ligase (ADP-forming) | H(+) + D-alanyl-D-alanine + ADP + phosphate <-> 2 D-alanine zwitterion + ATP | intracellular | 6.3.2.4 | Tcr_0585 or MetaCyc_GHE8_595_MONOMER | -
D-Alanine:2-oxoglutarate aminotransferase | pyruvate + D-glutamate <-> D-alanine zwitterion + 2-oxoglutarate | intracellular | 2.6.1.21 | Tcr_1636 | -
alanine racemase | D-alanine zwitterion <-> L-alanine zwitterion | intracellular | 5.1.1.1 | Tcr_1359 or MetaCyc_GHE8_1394_MONOMER | -

Subsystem: D-Alanine metabolism